699246.3 (emmamglass/ProbioticsAndWomensHealth): Exchange and demand reactions
Organism: Mageeibacillus indolicus UPII9-5
52 reactions.

Boundary reactions, extracellular, both ways: K+; L-Tryptophan; Ca2+; Pyridoxol; Cl-; Deoxycytidine; L-Methionine; Fe2+; Nicotinamide; PAN; L-Cysteine; Na+; Nitrate; Folate; Co2+; L-Tyrosine; L-Valine; Thyminose; L-Histidine; Riboflavin; Oxaloacetate; 3-Oxalomalate; L-Leucine; Citrulline; BIOT; L-Alanine; Thiamin; Mg; Adenosine; Mn2+; L-Phenylalanine; L-Glutamate; L-Proline; D-Fructose; L-Threonine; N2; Phosphate; Tetrathionate; H+; H2O; Nitrite; methymenaquinol 7; L-Arginine; L-Asparagine; L-Aspartate; L-Glutamine; Glycine; L-Isoleucine; L-Lysine; L-Serine; D-Glucose.

Boundary reactions, cytosol, leaves the system: Biomass.